One subsystem of AGORA2 Staphylococcus aureus M0934, a genome-scale metabolic model of Staphylococcus aureus M0934, version 2.01: 160 reactions and 22 genes (part 2 of 2).

- CDP-1,2-diisotetradecanoylglycerol (12-methyl-tridecanoyl, iso-C14) + Glycerol 3-phosphate → CMP + proton + Phosphatidylglycerophosphate (12-methyltridecanoyl, iso-C14) in the cytosol. isotetradecanoyl-CDPdiacylglycerolsn-glycerol-3-phosphate 3-phosphatidyltransferase (EC 2.7.8.5), encoded by U3O_RS15655.
- Glycerol 3-phosphate + proton + fa3coa,Iso-C15:0 CoA Isopentadecanoyl-CoA → 1-isopentadecanoyl-sn-glycerol 3-phosphate (13-methyl-tetradecanoyl, iso-C15) + Coenzyme A in the cytosol. isopentadecanoyl-glycerol-3-phosphate O-acyltransferase (EC 2.3.1.15), encoded by U3O_RS15105 and U3O_RS16005.
- 1-isopentadecanoyl-sn-glycerol 3-phosphate (13-methyl-tetradecanoyl, iso-C15) + fa3coa,Iso-C15:0 CoA Isopentadecanoyl-CoA → Coenzyme A + proton + 1,2-diisopentadecanoyl-sn-glycerol 3-phosphate (13-methyl-tetradecanoyl, iso-C15) in the cytosol. isopentadecanoyl-1-acylglycerol-3-phosphate O-acyltransferase (EC 2.3.1.51), encoded by U3O_RS04440.
- CTP + proton + 1,2-diisopentadecanoyl-sn-glycerol 3-phosphate (13-methyl-tetradecanoyl, iso-C15) → CDP-1,2-diisopentadecanoylglycerol (13-methyl-tetradecanoyl, iso-C15) + Diphosphate in the cytosol. isopentadecanoyl-phosphatidate cytidylyltransferase (EC 2.7.7.41), encoded by U3O_RS15545.
- CDP-1,2-diisopentadecanoylglycerol (13-methyl-tetradecanoyl, iso-C15) + Glycerol 3-phosphate → CMP + proton + Phosphatidylglycerophosphate (13-methyltetradecanoyl, iso-C15) in the cytosol. isopentadecanoyl-CDPdiacylglycerolsn-glycerol-3-phosphate 3-phosphatidyltransferase (EC 2.7.8.5), encoded by U3O_RS15655.
- Glycerol 3-phosphate + proton + fa6coa,Iso-C16:0 CoA Isohexadecanoyl-CoA → 1-isohexadecanoyl-sn-glycerol 3-phosphate (14-methyl-pentadecanoyl, iso-C16) + Coenzyme A in the cytosol. isohexadecanoyl-glycerol-3-phosphate O-acyltransferase (EC 2.3.1.15), encoded by U3O_RS16005 and U3O_RS15105.
- 1-isohexadecanoyl-sn-glycerol 3-phosphate (14-methyl-pentadecanoyl, iso-C16) + fa6coa,Iso-C16:0 CoA Isohexadecanoyl-CoA → Coenzyme A + proton + 1,2-diisohexadecanoyl-sn-glycerol 3-phosphate (14-methyl-pentadecanoyl, iso-C16) in the cytosol. isohexadecanoyl-1-acylglycerol-3-phosphate O-acyltransferase (EC 2.3.1.51), encoded by U3O_RS04440.
- CTP + proton + 1,2-diisohexadecanoyl-sn-glycerol 3-phosphate (14-methyl-pentadecanoyl, iso-C16) → CDP-1,2-diisohexadecanoylglycerol (14-methyl-pentadecanoyl, iso-C16) + Diphosphate in the cytosol. isohexadecanoyl-phosphatidate cytidylyltransferase (EC 2.7.7.41), encoded by U3O_RS15545.
- CDP-1,2-diisohexadecanoylglycerol (14-methyl-pentadecanoyl, iso-C16) + Glycerol 3-phosphate → CMP + proton + Phosphatidylglycerophosphate (14-methylpentadecanoyl, iso-C16) in the cytosol. isohexadecanoyl-CDPdiacylglycerolsn-glycerol-3-phosphate 3-phosphatidyltransferase (EC 2.7.8.5), encoded by U3O_RS15655.
- Glycerol 3-phosphate + fa11coa, Iso-C17:0 CoA Isoheptadecanoyl-CoA → 1-isoheptadecanoyl-sn-glycerol 3-phosphate (15-methyl-hexadecanoyl, iso-C17) + Coenzyme A in the cytosol. isoheptadecanoyl-glycerol-3-phosphate O-acyltransferase (EC 2.3.1.15), encoded by U3O_RS16005 and U3O_RS15105.
- 1-isoheptadecanoyl-sn-glycerol 3-phosphate (15-methyl-hexadecanoyl, iso-C17) + fa11coa, Iso-C17:0 CoA Isoheptadecanoyl-CoA → Coenzyme A + 1,2-diisoheptadecanoyl-sn-glycerol 3-phosphate (15-methyl-hexadecanoyl, iso-C17) in the cytosol. isoheptadecanoyl-1-acylglycerol-3-phosphate O-acyltransferase (EC 2.3.1.51), encoded by U3O_RS04440.
- CTP + proton + 1,2-diisoheptadecanoyl-sn-glycerol 3-phosphate (15-methyl-hexadecanoyl, iso-C17) → CDP-1,2-diisoheptadecanoylglycerol (15-methyl-hexadecanoyl, iso-C17) + Diphosphate in the cytosol. isoheptadecanoyl-phosphatidate cytidylyltransferase (EC 2.7.7.41), encoded by U3O_RS15545.
- CDP-1,2-diisoheptadecanoylglycerol (15-methyl-hexadecanoyl, iso-C17) + Glycerol 3-phosphate → CMP + proton + Phosphatidylglycerophosphate (15-methyl-hexadecanoyl, iso-C17) in the cytosol. isoheptadecanoyl-CDPdiacylglycerolsn-glycerol-3-phosphate 3-phosphatidyltransferase (EC 2.7.8.5), encoded by U3O_RS15655.
- Water + Phosphatidylglycerophosphate (15-methyl-hexadecanoyl, iso-C17) → Phosphatidylglycerol (15-methyl-hexadecanoyl, iso-C17) + hydrogenphosphate in the cytosol. isoheptadecanoyl-Phosphatidylglycerophosphate phosphohydrolase (EC 3.1.3.27), no gene assigned.
- CDP-1,2-diisoheptadecanoylglycerol (15-methyl-hexadecanoyl, iso-C17) + L-serine → CMP + proton + Phosphatidylserine (15-methyl-hexadecanoyl, iso-C17) in the cytosol. isoheptadecanoyl-CDPdiacylglycerol-serine O-phosphatidyltransferase (EC 2.7.8.8), no gene assigned.
- proton + Phosphatidylserine (15-methyl-hexadecanoyl, iso-C17) → Carbon dioxide + Phosphatidylethanolamine (15-methyl-hexadecanoyl, iso-C17) in the cytosol. isoheptadecanoyl-phosphatidylserine decarboxylase (EC 4.1.1.65), no gene assigned.
- Water + 1,2-diisoheptadecanoyl-sn-glycerol 3-phosphate (15-methyl-hexadecanoyl, iso-C17) → 1,2-Diisoheptadecanoyl-sn-glycerol + hydrogenphosphate in the cytosol. isoheptadecanoyl-phosphatidic acid phosphatase (EC 3.1.3.4), no gene assigned.
- 1,2-Diisoheptadecanoyl-sn-glycerol + ATP → ADP + proton + 1,2-diisoheptadecanoyl-sn-glycerol 3-phosphate (15-methyl-hexadecanoyl, iso-C17) in the cytosol. isoheptadecanoyl-Diacylglycerol kinase (EC 2.7.1.107), encoded by U3O_RS17330.
- CTP + Glycerol 3-phosphate + proton → CDPglycerol + Diphosphate in the cytosol. glycerol-3-phosphate cytidylyltransferase (EC 2.7.7.39), encoded by U3O_RS12420.
- Glycerol 3-phosphate + Nicotinamide adenine dinucleotide ⇌ Dihydroxyacetone phosphate + proton + Nicotinamide adenine dinucleotide - reduced in the cytosol. Glycerol-3-Phosphate Dehydrogenase (NAD) (EC 1.1.1.94), encoded by U3O_RS16580.
- Dihydroxyacetone phosphate + Water → glycerone + hydrogenphosphate in the cytosol. Alkaline Phosphatase (EC 3.1.3.1), encoded by U3O_RS08970.
- Glycerol 3-phosphate + Nicotinamide adenine dinucleotide phosphate → Dihydroxyacetone phosphate + proton + Nicotinamide adenine dinucleotide phosphate - reduced in the cytosol. glycerol-3-phosphate dehydrogenase (NADP) (EC 1.1.1.94), encoded by U3O_RS16580.
- Glycerol 3-phosphate + Ubiquinone-8 → Dihydroxyacetone phosphate + Ubiquinol-8 in the cytosol. glycerol-3-phosphate dehydrogenase (ubiquinone-8) (EC 1.1.99.5), encoded by U3O_RS15740.
- Glycerol 3-phosphate + Menaquinone 8 → Dihydroxyacetone phosphate + Menaquinol 8 in the cytosol. glycerol-3-phosphate dehydrogenase (menaquinone-8) (EC 1.1.99.5), encoded by U3O_RS15740.
- 2-Demethylmenaquinone 8 + Glycerol 3-phosphate → 2-Demethylmenaquinol 8 + Dihydroxyacetone phosphate in the cytosol. glycerol-3-phosphate dehydrogenase (demethylmenaquinone-8) (EC 1.1.99.5), encoded by U3O_RS15740.
- Flavin adenine dinucleotide oxidized + Glycerol 3-phosphate → Dihydroxyacetone phosphate + Flavin adenine dinucleotide reduced in the cytosol. glycerol 3 phosphate dehydrogenase FAD irreversible, encoded by U3O_RS15740.
- CDP-1,2-dioctadecanoylglycerol + L-serine → CMP + proton + phosphatidylserine (dioctadecanoyl, n-C18:0) in the cytosol. Phosphatidylserine syntase (n-C18:0) (EC 2.7.8.8), no gene assigned.
- proton + phosphatidylserine (dioctadecanoyl, n-C18:0) → Carbon dioxide + phosphatidylethanolamine (dioctadecanoyl, n-C18:0) in the cytosol. Phosphatidylserine decarboxylase (n-C18:0) (EC 4.1.1.65), no gene assigned.
- 1,2-Dianteisopentadecanoyl-sn-glycerol + UDPglucose ⇌ proton + Monoglucosyl-1,2 dianteisopentadecanoylglycerol + UDP in the cytosol. anteisopentadecanoyl-UDP-glucosyltransferase (monoglucosyl), encoded by U3O_RS13800.
- Monoglucosyl-1,2 dianteisopentadecanoylglycerol + UDPglucose ⇌ Diglucosyl-1,2 dianteisopentadecanoylglycerol + proton + UDP in the cytosol. anteisopentadecanoyl-UDP-glucosyltransferase (diglucosyl), encoded by U3O_RS13800.
- ATP + Coenzyme A + Pimelate → AMP + Pimeloyl-CoA + Diphosphate in the cytosol. 6-carboxyhexanoate-CoA ligase (EC 6.2.1.14), no gene assigned.
- 1,2-Diacyl-sn-glycerol (didodecanoyl, n-C12:0) + ATP → ADP + proton + 1,2-didodecanoyl-sn-glycerol 3-phosphate in the cytosol. diacylglycerol kinase (n-C12:0) (EC 2.7.1.107), encoded by U3O_RS17330.
- 1,2-Diacyl-sn-glycerol (ditetradecanoyl, n-C14:0) + ATP → ADP + proton + 1,2-ditetradecanoyl-sn-glycerol 3-phosphate in the cytosol. diacylglycerol kinase (n-C14:0) (EC 2.7.1.107), encoded by U3O_RS17330.
- 1,2-Diacyl-sn-glycerol (ditetradec-7-enoyl, n-C14:1) + ATP → ADP + proton + 1,2-ditetradec-7-enoyl-sn-glycerol 3-phosphate in the cytosol. diacylglycerol kinase (n-C14:1) (EC 2.7.1.107), encoded by U3O_RS17330.
- 1,2-Diacyl-sn-glycerol (dihexadecanoyl, n-C16:0) + ATP → ADP + proton + 1,2-dihexadecanoyl-sn-glycerol 3-phosphate in the cytosol. diacylglycerol kinase (n-C16:0) (EC 2.7.1.107), encoded by U3O_RS17330.
- 1,2-Diacyl-sn-glycerol (dihexadec-9-enoyl, n-C16:1) + ATP → ADP + proton + 1,2-dihexadec-9-enoyl-sn-glycerol 3-phosphate in the cytosol. diacylglycerol kinase (n-C16:1) (EC 2.7.1.107), encoded by U3O_RS17330.
- 1,2-Diacyl-sn-glycerol (dioctadec-11-enoyl, n-C18:1) + ATP → ADP + proton + 1,2-dioctadec-11-enoyl-sn-glycerol 3-phosphate in the cytosol. diacylglycerol kinase (n-C18:1) (EC 2.7.1.107), encoded by U3O_RS17330.
- sn-Glycero-3-phosphocholine + Water → Choline + Glycerol 3-phosphate + proton in the cytosol. Glycerophosphodiester Phosphodiesterase (Glycerophosphocholine) (EC 3.1.4.2, 3.1.4.46), encoded by (U3O_RS14300 or U3O_RS09540) or (U3O_RS04410 or U3O_RS10445 or U3O_RS13520).
- 1,2-Dianteisopentadecanoyl-sn-glycerol + ATP → ADP + proton + 1,2-dianteisopentadecanoyl-sn-glycerol 3-phosphate (12-methyl-tetradecanoyl, anteiso-C15) in the cytosol. anteisopentadecanoyl-Diacylglycerol kinase (EC 2.7.1.107), encoded by U3O_RS17330.
- 1,2-Diisohexadecanoyl-sn-glycerol + ATP → ADP + proton + 1,2-diisohexadecanoyl-sn-glycerol 3-phosphate (14-methyl-pentadecanoyl, iso-C16) in the cytosol. isohexadecanoyl-Diacylglycerol kinase (EC 2.7.1.107), encoded by U3O_RS17330.
- 1,2-Diisopentadecanoyl-sn-glycerol + ATP → ADP + proton + 1,2-diisopentadecanoyl-sn-glycerol 3-phosphate (13-methyl-tetradecanoyl, iso-C15) in the cytosol. isopentadecanoyl-Diacylglycerol kinase (EC 2.7.1.107), encoded by U3O_RS17330.
- 1,2-Diisotetradecanoyl-sn-glycerol + ATP → ADP + proton + 1,2-diisotetradecanoyl-sn-glycerol 3-phosphate (12-methyl-tridecanoyl, iso-C14) in the cytosol. isotetradecanoyl-Diacylglycerol kinase (EC 2.7.1.107), encoded by U3O_RS17330.
- 1-Acyl-sn-glycero-3-phosphoethanolamine (n-C12:0) + Water → laurate + sn-Glycero-3-phosphoethanolamine + proton in the cytosol. Lysophospholipase L1 (2-acylglycerophosphoethanolamine, n-C12:0) (EC 3.1.1.5), encoded by U3O_RS15745 or U3O_RS04620.
- sn-Glycero-3-phosphoethanolamine + Water → Ethanolamine + Glycerol 3-phosphate + proton in the cytosol. Glycerophosphodiester phosphodiesterase (Glycerophosphoethanolamine) (EC 3.1.4.46), encoded by (U3O_RS14300 or U3O_RS09540) or (U3O_RS04410 or U3O_RS10445 or U3O_RS13520).
- 1-Acyl-sn-glycero-3-phosphoethanolamine (n-C14:0) + Water → sn-Glycero-3-phosphoethanolamine + proton + tetradecanoate (n-C14:0) in the cytosol. Lysophospholipase L1 (2-acylglycerophosphoethanolamine, n-C14:0) (EC 3.1.1.5), encoded by U3O_RS15745 or U3O_RS04620.
- 1-Acyl-sn-glycero-3-phosphoethanolamine (n-C14:1) + Water → sn-Glycero-3-phosphoethanolamine + proton + tetradecenoate (n-C14:1) in the cytosol. Lysophospholipase L1 (2-acylglycerophosphoethanolamine, n-C14:1) (EC 3.1.1.5), encoded by U3O_RS04620 or U3O_RS15745.
- 1-Acyl-sn-glycero-3-phosphoethanolamine (n-C16:0) + Water → sn-Glycero-3-phosphoethanolamine + proton + Hexadecanoate (n-C16:0) in the cytosol. Lysophospholipase L1 (2-acylglycerophosphoethanolamine, n-C16:0) (EC 3.1.1.5), encoded by U3O_RS15745 or U3O_RS04620.
- 1-Acyl-sn-glycero-3-phosphoethanolamine (n-C16:1) + Water → sn-Glycero-3-phosphoethanolamine + proton + Hexadecenoate (n-C16:1) in the cytosol. Lysophospholipase L1 (2-acylglycerophosphoethanolamine, n-C16:1) (EC 3.1.1.5), encoded by U3O_RS04620 or U3O_RS15745.
- 1-Acyl-sn-glycero-3-phosphoethanolamine (n-C18:0) + Water → sn-Glycero-3-phosphoethanolamine + proton + octadecanoate (n-C18:0) in the cytosol. Lysophospholipase L1 (2-acylglycerophosphoethanolamine, n-C18:0) (EC 3.1.1.5), encoded by U3O_RS15745 or U3O_RS04620.
- 1-Acyl-sn-glycero-3-phosphoethanolamine (n-C18:1) + Water → sn-Glycero-3-phosphoethanolamine + proton + octadecenoate (n-C18:1) in the cytosol. Lysophospholipase L1 (2-acylglycerophosphoethanolamine, n-C18:1) (EC 3.1.1.5), encoded by U3O_RS04620 or U3O_RS15745.
- 1-Acyl-sn-glycero-3-phosphoglycerol (n-C12:0) + Water → laurate + Glycerophosphoglycerol + proton in the cytosol. Lysophospholipase L1 (2-acylglycerophosphoglycerol, n-C12:0) (EC 3.1.1.5), encoded by U3O_RS15745 or U3O_RS04620.
- Glycerophosphoglycerol + Water → Glycerol 3-phosphate + Glycerol + proton in the cytosol. Glycerophosphodiester phosphodiesterase (Glycerophosphoglycerol) (EC 3.1.4.46), encoded by (U3O_RS14300 or U3O_RS09540) or (U3O_RS13520 or U3O_RS04410 or U3O_RS10445).
- 1-Acyl-sn-glycero-3-phosphoglycerol (n-C14:0) + Water → Glycerophosphoglycerol + proton + tetradecanoate (n-C14:0) in the cytosol. Lysophospholipase L1 (2-acylglycerophosphoglycerol, n-C14:0) (EC 3.1.1.5), encoded by U3O_RS15745 or U3O_RS04620.
- 1-Acyl-sn-glycero-3-phosphoglycerol (n-C14:1) + Water → Glycerophosphoglycerol + proton + tetradecenoate (n-C14:1) in the cytosol. Lysophospholipase L1 (2-acylglycerophosphoglycerol, n-C14:1) (EC 3.1.1.5), encoded by U3O_RS15745 or U3O_RS04620.
- 1-Acyl-sn-glycero-3-phosphoglycerol (n-C16:0) + Water → Glycerophosphoglycerol + proton + Hexadecanoate (n-C16:0) in the cytosol. Lysophospholipase L1 (2-acylglycerophosphoglycerol, n-C16:0) (EC 3.1.1.5), encoded by U3O_RS04620 or U3O_RS15745.
- 1-Acyl-sn-glycero-3-phosphoglycerol (n-C16:1) + Water → Glycerophosphoglycerol + proton + Hexadecenoate (n-C16:1) in the cytosol. Lysophospholipase L1 (2-acylglycerophosphoglycerol, n-C16:1) (EC 3.1.1.5), encoded by U3O_RS04620 or U3O_RS15745.
- 1-Acyl-sn-glycero-3-phosphoglycerol (n-C18:0) + Water → Glycerophosphoglycerol + proton + octadecanoate (n-C18:0) in the cytosol. Lysophospholipase L1 (2-acylglycerophosphoglycerol, n-C18:0) (EC 3.1.1.5), encoded by U3O_RS04620 or U3O_RS15745.
- 1-Acyl-sn-glycero-3-phosphoglycerol (n-C18:1) + Water → Glycerophosphoglycerol + proton + octadecenoate (n-C18:1) in the cytosol. Lysophospholipase L1 (2-acylglycerophosphoglycerol, n-C18:1) (EC 3.1.1.5), encoded by U3O_RS04620 or U3O_RS15745.
- 2-dodecanoyl-sn-glycerol 3-phosphate + Water → laurate + Glycerol 3-phosphate + 2 proton in the cytosol. Lysophospholipase L2 (2-acylglycerophosphotidate, n-C12:0) (EC 3.1.1.5), encoded by U3O_RS15745 or U3O_RS04620.
- 2-tetradecanoyl-sn-glycerol 3-phosphate + Water → Glycerol 3-phosphate + 2 proton + tetradecanoate (n-C14:0) in the cytosol. Lysophospholipase L2 (2-acylglycerophosphotidate, n-C14:0) (EC 3.1.1.5), encoded by U3O_RS04620 or U3O_RS15745.
- 2-tetradec-7-enoyl-sn-glycerol 3-phosphate + Water → Glycerol 3-phosphate + 2 proton + tetradecenoate (n-C14:1) in the cytosol. Lysophospholipase L2 (2-acylglycerophosphotidate, n-C14:1) (EC 3.1.1.5), encoded by U3O_RS04620 or U3O_RS15745.
- 2-hexadecanoyl-sn-glycerol 3-phosphate + Water → Glycerol 3-phosphate + 2 proton + Hexadecanoate (n-C16:0) in the cytosol. Lysophospholipase L2 (2-acylglycerophosphotidate, n-C16:0) (EC 3.1.1.5), encoded by U3O_RS15745 or U3O_RS04620.
- 2-hexadec-9-enoyl-sn-glycerol 3-phosphate + Water → Glycerol 3-phosphate + 2 proton + Hexadecenoate (n-C16:1) in the cytosol. Lysophospholipase L2 (2-acylglycerophosphotidate, n-C16:1) (EC 3.1.1.5), encoded by U3O_RS04620 or U3O_RS15745.
- 2-octadecanoyl-sn-glycerol 3-phosphate + Water → Glycerol 3-phosphate + 2 proton + octadecanoate (n-C18:0) in the cytosol. Lysophospholipase L2 (2-acylglycerophosphotidate, n-C18:0) (EC 3.1.1.5), encoded by U3O_RS15745 or U3O_RS04620.
- 2-octadec-11-enoyl-sn-glycerol 3-phosphate + Water → Glycerol 3-phosphate + 2 proton + octadecenoate (n-C18:1) in the cytosol. Lysophospholipase L2 (2-acylglycerophosphotidate, n-C18:1) (EC 3.1.1.5), encoded by U3O_RS04620 or U3O_RS15745.
- 2-Acyl-sn-glycero-3-phosphoethanolamine (n-C12:0) + Water → laurate + sn-Glycero-3-phosphoethanolamine + proton in the cytosol. Lysophospholipase L2 (2-acylglycerophosphoethanolamine, n-C12:0) (EC 3.1.1.5), encoded by U3O_RS15745 or U3O_RS04620.
- 2-Acyl-sn-glycero-3-phosphoethanolamine (n-C14:0) + Water → sn-Glycero-3-phosphoethanolamine + proton + tetradecanoate (n-C14:0) in the cytosol. Lysophospholipase L2 (2-acylglycerophosphoethanolamine, n-C14:0) (EC 3.1.1.5), encoded by U3O_RS15745 or U3O_RS04620.
- 2-Acyl-sn-glycero-3-phosphoethanolamine (n-C14:1) + Water → sn-Glycero-3-phosphoethanolamine + proton + tetradecenoate (n-C14:1) in the cytosol. Lysophospholipase L2 (2-acylglycerophosphoethanolamine, n-C14:1) (EC 3.1.1.5), encoded by U3O_RS04620 or U3O_RS15745.
- 2-Acyl-sn-glycero-3-phosphoethanolamine (n-C16:0) + Water → sn-Glycero-3-phosphoethanolamine + proton + Hexadecanoate (n-C16:0) in the cytosol. Lysophospholipase L2 (2-acylglycerophosphoethanolamine, n-C16:0) (EC 3.1.1.5), encoded by U3O_RS15745 or U3O_RS04620.
- 2-Acyl-sn-glycero-3-phosphoethanolamine (n-C16:1) + Water → sn-Glycero-3-phosphoethanolamine + proton + Hexadecenoate (n-C16:1) in the cytosol. Lysophospholipase L2 (2-acylglycerophosphoethanolamine, n-C16:1) (EC 3.1.1.5), encoded by U3O_RS04620 or U3O_RS15745.
- 2-Acyl-sn-glycero-3-phosphoethanolamine (n-C18:0) + Water → sn-Glycero-3-phosphoethanolamine + proton + octadecanoate (n-C18:0) in the cytosol. Lysophospholipase L2 (2-acylglycerophosphoethanolamine, n-C18:0) (EC 3.1.1.5), encoded by U3O_RS04620 or U3O_RS15745.
- 2-Acyl-sn-glycero-3-phosphoethanolamine (n-C18:1) + Water → sn-Glycero-3-phosphoethanolamine + proton + octadecenoate (n-C18:1) in the cytosol. Lysophospholipase L2 (2-acylglycerophosphoethanolamine, n-C18:1) (EC 3.1.1.5), encoded by U3O_RS15745 or U3O_RS04620.
- 2-Acyl-sn-glycero-3-phosphoglycerol (n-C12:0) + Water → laurate + Glycerophosphoglycerol + proton in the cytosol. Lysophospholipase L2 (2-acylglycerophosphoglycerol, n-C12:0) (EC 3.1.1.5), encoded by U3O_RS04620 or U3O_RS15745.
- 2-Acyl-sn-glycero-3-phosphoglycerol (n-C14:0) + Water → Glycerophosphoglycerol + proton + tetradecanoate (n-C14:0) in the cytosol. Lysophospholipase L2 (2-acylglycerophosphoglycerol, n-C14:0) (EC 3.1.1.5), encoded by U3O_RS04620 or U3O_RS15745.
- 2-Acyl-sn-glycero-3-phosphoglycerol (n-C14:1) + Water → Glycerophosphoglycerol + proton + tetradecenoate (n-C14:1) in the cytosol. Lysophospholipase L2 (2-acylglycerophosphoglycerol, n-C14:1) (EC 3.1.1.5), encoded by U3O_RS15745 or U3O_RS04620.
- 2-Acyl-sn-glycero-3-phosphoglycerol (n-C16:0) + Water → Glycerophosphoglycerol + proton + Hexadecanoate (n-C16:0) in the cytosol. Lysophospholipase L2 (2-acylglycerophosphoglycerol, n-C16:0) (EC 3.1.1.5), encoded by U3O_RS15745 or U3O_RS04620.
- 2-Acyl-sn-glycero-3-phosphoglycerol (n-C16:1) + Water → Glycerophosphoglycerol + proton + Hexadecenoate (n-C16:1) in the cytosol. Lysophospholipase L2 (2-acylglycerophosphoglycerol, n-C16:1) (EC 3.1.1.5), encoded by U3O_RS15745 or U3O_RS04620.
- 2-Acyl-sn-glycero-3-phosphoglycerol (n-C18:0) + Water → Glycerophosphoglycerol + proton + octadecanoate (n-C18:0) in the cytosol. Lysophospholipase L2 (2-acylglycerophosphoglycerol, n-C18:0) (EC 3.1.1.5), encoded by U3O_RS15745 or U3O_RS04620.
- 2-Acyl-sn-glycero-3-phosphoglycerol (n-C18:1) + Water → Glycerophosphoglycerol + proton + octadecenoate (n-C18:1) in the cytosol. Lysophospholipase L2 (2-acylglycerophosphoglycerol, n-C18:1) (EC 3.1.1.5), encoded by U3O_RS04620 or U3O_RS15745.

Subsystem: Glycerophospholipid metabolism